One subsystem of Gut microbiome atlas model msp_0935, a genome-scale metabolic model of Peptostreptococcus anaerobius (metagenomic species pangenome msp_0935): 11 reactions.
The model file names no subsystems; reactions are grouped by the subsystem or pathway that their identifiers have in BiGG, VMH, KEGG or MetaCyc, so a group may be only a fragment of its pathway.

reaction | equation | compartment | EC | gene rule | PMID
GTP 7,8-8,9-dihydrolase | H2O + GTP → Formamidopyrimidine nucleoside triphosphate | cytosol | 3.5.4.16 | - | -
Formamidopyrimidine nucleoside triphosphate 7,8-8,9-dihydrolase | H2O + Formamidopyrimidine nucleoside triphosphate ⇌ Formate + H+ + 2,5-Diaminopyrimidine nucleoside triphosphate | cytosol | 3.5.4.16 | - | -
GTP 7,8-8,9-dihydrolase | 2,5-Diaminopyrimidine nucleoside triphosphate ⇌ 2,5-Diamino-6-(5'-triphosphoryl-3',4'-trihydroxy-2'-oxopentyl)- amino-4-oxopyrimidine | cytosol | 3.5.4.16, 6.-.-.- | - | -
2-Amino-4-hydroxy-6-(erythro-1,2,3-trihydroxypropyl) | 2,5-Diamino-6-(5'-triphosphoryl-3',4'-trihydroxy-2'-oxopentyl)- amino-4-oxopyrimidine → H2O + 7,8-Dihydroneopterin 3'-triphosphate | cytosol | 3.5.4.16 | - | -
2-Amino-4-hydroxy-6-(erythro-1,2,3-trihydroxypropyl) | 3 H2O + 7,8-Dihydroneopterin 3'-triphosphate → 3 Phosphate + 3 H+ + Dihydroneopterin | cytosol | 3.1.3.1 | - | -
2-Amino-4-hydroxy-6-(D-erythro-1,2,3-trihydroxypropyl)-7,8- | Dihydroneopterin ⇌ Glycolaldehyde + 6-hydroxymethyl dihydropterin | cytosol | 4.1.2.25 | - | -
2-Amino-4-hydroxy-6-hydroxymethyl-7,8-dihydropteridine:4- | ABEE + 6-hydroxymethyl dihydropterin → H2O + Dihydropteroate | cytosol | 2.5.1.15 | - | -
7,8-dihydropteroate:L-glutamate ligase (ADP-forming) | ATP + L-Glutamate + Dihydropteroate → ADP + Phosphate + H+ + Dihydrofolate | cytosol | 6.3.2.12, 6.3.2.17 | - | -
ATP:2-amino-4-hydroxy-6-hydroxymethyl-7,8-dihydropteridine | ATP + 6-hydroxymethyl dihydropterin → AMP + 2-Amino-4-hydroxy-6-hydroxymethyl-7-8-dihydropteridinediphosphate | cytosol | 2.7.6.3 | - | -
2-Amino-4-hydroxy-6-hydroxymethyl-7,8-dihydropteridine- | ABEE + 2-Amino-4-hydroxy-6-hydroxymethyl-7-8-dihydropteridinediphosphate → PPi + Dihydropteroate | cytosol | 2.5.1.15 | - | -
Tetrahydrofolate:L-glutamate gamma-ligase (ADP-forming) | ATP + L-Glutamate + Tetrahydrofolate → ADP + Phosphate + H+ + THF-L-glutamate | cytosol | 6.3.2.17 | - | -

Subsystem: Folate biosynthesis